Nucleotide metabolism - Brucella abortus BDW
KEGG pathway babb01232
Organism: Brucella abortus BDW (Prokaryotes > Bacteria > Alphaproteobacteria > Brucella)
Projected from a reference pathway through KEGG orthologs, so not all of it need apply to this organism.
Class: Pathway map

[Deoxyribonucleotide biosynthesis, ADP/GDP/CDP/UDP => dATP/dGTP/dCTP/dUTP (module M00053, complete in this genome)]
Step 1: ADP => dADP. dADP + Thioredoxin disulfide + H2O <=> Thioredoxin + ADP (R02017, EC 1.17.4.1). Catalysed by ribonucleoside-diphosphate reductase alpha chain: DK48_1071, DK48_2960; ribonucleoside-diphosphate reductase beta chain: DK48_2961.
Step 2: dADP <=> dATP. ATP + dADP <=> ADP + dATP (R01137, EC 2.7.4.6). Catalysed by nucleoside-diphosphate kinase: DK48_1403.
Step 3: New starting compound: GDP => dGDP. dGDP + Thioredoxin disulfide + H2O <=> GDP + Thioredoxin (R02019, EC 1.17.4.1). Catalysed by ribonucleoside-diphosphate reductase alpha chain: DK48_1071, DK48_2960; ribonucleoside-diphosphate reductase beta chain: DK48_2961.
Step 4: dGDP <=> dGTP. ATP + dGDP <=> ADP + dGTP (R01857, EC 2.7.4.6). Catalysed by nucleoside-diphosphate kinase: DK48_1403.
Step 5: New starting compound: CDP => dCDP. dCDP + Thioredoxin disulfide + H2O <=> Thioredoxin + CDP (R02024, EC 1.17.4.1). Catalysed by ribonucleoside-diphosphate reductase alpha chain: DK48_1071, DK48_2960; ribonucleoside-diphosphate reductase beta chain: DK48_2961.
Step 6: dCDP <=> dCTP. ATP + dCDP <=> ADP + dCTP (R02326, EC 2.7.4.6). Catalysed by nucleoside-diphosphate kinase: DK48_1403.
Step 7: New starting compound: UDP <=> dUDP. dUDP + Thioredoxin disulfide + H2O <=> Thioredoxin + UDP (R02018, EC 1.17.4.1). Catalysed by ribonucleoside-diphosphate reductase alpha chain: DK48_1071, DK48_2960; ribonucleoside-diphosphate reductase beta chain: DK48_2961.
Step 8: dUDP <=> dUTP. ATP + dUDP <=> ADP + dUTP (R02331, EC 2.7.4.6). Catalysed by nucleoside-diphosphate kinase: DK48_1403.

[Pyrimidine deoxyribonucleotide biosynthesis, UDP => dTTP (module M00938, complete in this genome)]
Step 1: UDP <=> dUDP. Reaction R02018 (DK48_1071, DK48_2960, DK48_2961), as in step 7 of module M00053.
Step 2: dUDP <=> dUTP. Reaction R02331 (DK48_1403), as in step 8 of module M00053.
Step 3: dUTP => dUMP. dUTP + H2O <=> dUMP + Diphosphate (R02100, EC 3.6.1.23). Catalysed by dUTP diphosphatase: dut (DK48_477).
Step 4: dUMP => dTMP. dUMP + 5,10-Methylenetetrahydrofolate <=> Dihydrofolate + dTMP (R02101, EC 2.1.1.45). Catalysed by thymidylate synthase: thyA (DK48_735).
Step 5: dTMP => dTDP. ATP + dTMP <=> ADP + dTDP (R02094, EC 2.7.4.9). Catalysed by dTMP kinase: tmk (DK48_1119).
Step 6: dTDP <=> dTTP. ATP + dTDP <=> ADP + dTTP (R02093, EC 2.7.4.6). Catalysed by nucleoside-diphosphate kinase: DK48_1403.

[Guanine ribonucleotide biosynthesis, IMP => GDP,GTP (module M00050, complete in this genome)]
Step 1: IMP => Xanthosine 5'-phosphate. IMP + NAD+ + H2O <=> Xanthosine 5'-phosphate + NADH + H+ (R01130, EC 1.1.1.205). Catalysed by IMP dehydrogenase: guaB (DK48_2990).
Step 2: Xanthosine 5'-phosphate => GMP. ATP + Xanthosine 5'-phosphate + Ammonia <=> AMP + Diphosphate + GMP (R01230, EC 6.3.5.2). Catalysed by GMP synthase (glutamine-hydrolysing): guaA (DK48_2999). Alternatively: ATP + Xanthosine 5'-phosphate + L-Glutamine + H2O <=> AMP + Diphosphate + GMP + L-Glutamate (R01231, EC 6.3.5.2). Catalysed by GMP synthase (glutamine-hydrolysing): guaA.
Step 3: GMP <=> GDP. ATP + GMP <=> ADP + GDP (R00332, EC 2.7.4.8). Catalysed by guanylate kinase: gmk (DK48_1630).
Step 4: GDP <=> GTP. ATP + GDP <=> ADP + GTP (R00330, EC 2.7.4.6). Catalysed by nucleoside-diphosphate kinase: DK48_1403.

[Pyrimidine ribonucleotide biosynthesis, UMP => UDP/UTP,CDP/CTP (module M00052, complete in this genome)]
Step 1: UMP <=> UDP. ATP + UMP <=> ADP + UDP (R00158, EC 2.7.4.22). Catalysed by uridylate kinase: pyrH (DK48_956).
Step 2: UDP <=> UTP. ATP + UDP <=> ADP + UTP (R00156, EC 2.7.4.6). Catalysed by nucleoside-diphosphate kinase: DK48_1403.
Step 3: UTP => CTP. ATP + UTP + Ammonia <=> ADP + Orthophosphate + CTP (R00571, EC 6.3.4.2). Catalysed by CTP synthase: pyrG (DK48_979). Alternatively: ATP + UTP + L-Glutamine + H2O <=> ADP + Orthophosphate + CTP + L-Glutamate (R00573, EC 6.3.4.2). Catalysed by CTP synthase: pyrG.
Step 4: CTP <=> CDP. ATP + CDP <=> ADP + CTP (R00570, EC 2.7.4.6). Catalysed by nucleoside-diphosphate kinase: DK48_1403.

[Adenine ribonucleotide degradation, AMP => Urate (module M00958, complete in this genome)]
Step 1: AMP => IMP. Reaction R00181. No gene is listed for this step.
Step 2: IMP => Inosine. IMP + H2O <=> Inosine + Orthophosphate (R01126, EC 3.1.3.5). Catalysed by 5'/3'-nucleotidase: surE (DK48_1222).
Step 3: From the substrate of step 1: AMP => Adenosine. AMP + H2O <=> Adenosine + Orthophosphate (R00183, EC 3.1.3.5). Catalysed by 5'/3'-nucleotidase: surE.
Step 4: Adenosine => Inosine. Adenosine + H2O <=> Inosine + Ammonia (R01560, EC 3.5.4.4). Catalysed by purine-nucleoside/S-methyl-5'-thioadenosine phosphorylase / adenosine deaminase: DK48_616.
Step 5: Inosine <=> Hypoxanthine. Inosine + Orthophosphate <=> Hypoxanthine + alpha-D-Ribose 1-phosphate (R01863, EC 2.4.2.1). Catalysed by purine-nucleoside/S-methyl-5'-thioadenosine phosphorylase / adenosine deaminase: DK48_616.
Step 6: Hypoxanthine => Xanthine. Hypoxanthine + NAD+ + H2O <=> Xanthine + NADH + H+ (R01768, EC 1.17.1.4). Catalysed by xanthine dehydrogenase small subunit: xdhA (DK48_1733); xanthine dehydrogenase large subunit: xdhB (DK48_1732).
Step 7: Xanthine => Urate. Xanthine + NAD+ + H2O <=> Urate + NADH + H+ (R02103, EC 1.17.1.4). Catalysed by xanthine dehydrogenase small subunit: xdhA; xanthine dehydrogenase large subunit: xdhB.

[Adenine ribonucleotide biosynthesis, IMP => ADP,ATP (module M00049, complete in this genome)]
Step 1: IMP => N6-(1,2-Dicarboxyethyl)-AMP. GTP + IMP + L-Aspartate <=> GDP + Orthophosphate + N6-(1,2-Dicarboxyethyl)-AMP (R01135, EC 6.3.4.4). Catalysed by adenylosuccinate synthase: purA (DK48_470).
Step 2: N6-(1,2-Dicarboxyethyl)-AMP => AMP. N6-(1,2-Dicarboxyethyl)-AMP <=> Fumarate + AMP (R01083, EC 4.3.2.2). Catalysed by adenylosuccinate lyase: purB (DK48_1257).
Step 3: AMP <=> ADP. ATP + AMP <=> 2 ADP (R00127, EC 2.7.4.3). Catalysed by adenylate kinase: DK48_1375, DK48_909.
Step 4: ADP <=> ATP. ATP + NDP <=> ADP + Nucleoside triphosphate (R00331, EC 2.7.4.6). Catalysed by nucleoside-diphosphate kinase: DK48_1403.

[Guanine ribonucleotide degradation, GMP => Urate (module M00959, complete in this genome)]
Step 1: GMP => Guanosine. GMP + H2O <=> Guanosine + Orthophosphate (R01227, EC 3.1.3.5). Catalysed by 5'/3'-nucleotidase: surE.
Step 2: Guanosine <=> Guanine. Guanosine + Orthophosphate <=> Guanine + alpha-D-Ribose 1-phosphate (R02147, EC 2.4.2.1). Catalysed by purine-nucleoside/S-methyl-5'-thioadenosine phosphorylase / adenosine deaminase: DK48_616.
Step 3: Guanine => Xanthine. Guanine + H2O <=> Xanthine + Ammonia (R01676, EC 3.5.4.3). Catalysed by guanine deaminase: guaD (DK48_1728).
Step 4: Xanthine => Urate. Reaction R02103 (xdhA, xdhB), as in step 7 of module M00958.

[Further reactions]
- AMP => Adenine. AMP + H2O <=> Adenine + D-Ribose 5-phosphate (R00182, EC 3.2.2.4). Catalysed by AMP nucleosidase: amn (DK48_1467).
- Adenine <=> AMP. AMP + Diphosphate <=> Adenine + 5-Phospho-alpha-D-ribose 1-diphosphate (R00190, EC 2.4.2.7). Catalysed by adenine phosphoribosyltransferase: apt (DK48_606).
- Adenine => Hypoxanthine. Adenine + H2O <=> Hypoxanthine + Ammonia (R01244, EC 3.5.4.2). Catalysed by adenine deaminase: ade (DK48_2131).
- Hypoxanthine => IMP. IMP + Diphosphate <=> Hypoxanthine + 5-Phospho-alpha-D-ribose 1-diphosphate (R01132, EC 2.4.2.8). Catalysed by hypoxanthine phosphoribosyltransferase: hpt (DK48_198).
- dGTP => Deoxyguanosine. dGTP + H2O <=> Deoxyguanosine + Triphosphate (R01856, EC 3.1.5.1). Catalysed by dGTPase: dgt (DK48_1232).
- dGMP => Deoxyguanosine. dGMP + H2O <=> Deoxyguanosine + Orthophosphate (R01968, EC 3.1.3.5, 3.1.3.89). Catalysed by 5'/3'-nucleotidase: surE; 5'-nucleotidase: DK48_1431.
- Guanine => GMP. GMP + Diphosphate <=> Guanine + 5-Phospho-alpha-D-ribose 1-diphosphate (R01229, EC 2.4.2.22, 2.4.2.8). Catalysed by hypoxanthine phosphoribosyltransferase: hpt; xanthine phosphoribosyltransferase: DK48_1069.
- dGMP <=> dGDP. ATP + dGMP <=> ADP + dGDP (R02090, EC 2.7.4.8). Catalysed by guanylate kinase: gmk.
- Uracil => UMP. UMP + Diphosphate <=> Uracil + 5-Phospho-alpha-D-ribose 1-diphosphate (R00966, EC 2.4.2.9). Catalysed by uracil phosphoribosyltransferase: upp (DK48_2827).
- UMP => Uridine. UMP + H2O <=> Uridine + Orthophosphate (R00963, EC 3.1.3.5). Catalysed by 5'/3'-nucleotidase: surE.
- CMP => Cytidine. CMP + H2O <=> Cytidine + Orthophosphate (R00511, EC 3.1.3.5). Catalysed by 5'/3'-nucleotidase: surE.
- CMP <=> CDP. ATP + CMP <=> ADP + CDP (R00512, EC 2.7.4.25). Catalysed by CMP/dCMP kinase: cmk (DK48_2078).
- dUMP => dUDP. ATP + dUMP <=> ADP + dUDP (R02098, EC 2.7.4.9). Catalysed by dTMP kinase: tmk.
- dUMP => Deoxyuridine. dUMP + H2O <=> Deoxyuridine + Orthophosphate (R02102, EC 3.1.3.5, 3.1.3.89). Catalysed by 5'/3'-nucleotidase: surE; 5'-nucleotidase: DK48_1431.
- dCMP => Deoxycytidine. dCMP + H2O <=> Deoxycytidine + Orthophosphate (R01664, EC 3.1.3.5, 3.1.3.89). Catalysed by 5'/3'-nucleotidase: surE; 5'-nucleotidase: DK48_1431.
- dCMP <=> dCDP. ATP + dCMP <=> ADP + dCDP (R01665, EC 2.7.4.25). Catalysed by CMP/dCMP kinase: cmk.
- dCTP => dUTP. dCTP + H2O <=> dUTP + Ammonia (R02325, EC 3.5.4.13). Catalysed by dCTP deaminase: DK48_1771.
- dTMP => Thymidine. dTMP + H2O <=> Thymidine + Orthophosphate (R01569, EC 3.1.3.5, 3.1.3.89). Catalysed by 5'/3'-nucleotidase: surE; 5'-nucleotidase: DK48_1431.
- dTTP => dTMP. dTTP + H2O <=> dTMP + Diphosphate (R11323, EC 3.6.1.9, 3.6.1.-). Catalysed by nucleoside triphosphate diphosphatase: DK48_1047; nucleoside triphosphate pyrophosphatase: maf (DK48_117), maf (DK48_1827).
- Adenosine <=> Adenine. Adenosine + Orthophosphate <=> Adenine + alpha-D-Ribose 1-phosphate (R01561, EC 2.4.2.1). Catalysed by purine-nucleoside/S-methyl-5'-thioadenosine phosphorylase / adenosine deaminase: DK48_616.
- Xanthine => Xanthosine 5'-phosphate. Xanthosine 5'-phosphate + Diphosphate <=> Xanthine + 5-Phospho-alpha-D-ribose 1-diphosphate (R02142, EC 2.4.2.22, 2.4.2.8). Catalysed by hypoxanthine phosphoribosyltransferase: hpt; xanthine phosphoribosyltransferase: DK48_1069.
- Xanthosine 5'-phosphate => Xanthosine. Xanthosine 5'-phosphate + H2O <=> Xanthosine + Orthophosphate (R02719, EC 3.1.3.5). Catalysed by 5'/3'-nucleotidase: surE.
- ATP => AMP. ATP + H2O <=> AMP + Diphosphate (R00087, EC 3.6.1.9). Catalysed by nucleoside triphosphate diphosphatase: DK48_1047.
- GTP => GMP. GTP + H2O <=> GMP + Diphosphate (R00426, EC 3.6.1.9). Catalysed by nucleoside triphosphate diphosphatase: DK48_1047.
- UTP => UMP. UTP + H2O <=> UMP + Diphosphate (R00662, EC 3.6.1.9, 3.6.1.-). Catalysed by nucleoside triphosphate diphosphatase: DK48_1047; nucleoside triphosphate pyrophosphatase: maf.
- CTP => CMP. CTP + H2O <=> CMP + Diphosphate (R00515, EC 3.6.1.9, 3.6.1.-). Catalysed by nucleoside triphosphate diphosphatase: DK48_1047; nucleoside triphosphate pyrophosphatase: maf.
- XTP => Xanthosine 5'-phosphate. XTP + H2O <=> Xanthosine 5'-phosphate + Diphosphate (R02720, EC 3.6.1.66). Catalysed by XTP/dITP diphosphohydrolase: rdgB (DK48_1936).
- dIDP <=> dITP. ATP + dIDP <=> ADP + dITP (R03530, EC 2.7.4.6). Catalysed by nucleoside-diphosphate kinase: DK48_1403.
- dITP => 2'-Deoxyinosine 5'-phosphate. dITP + H2O <=> 2'-Deoxyinosine 5'-phosphate + Diphosphate (R03531, EC 3.6.1.66). Catalysed by XTP/dITP diphosphohydrolase: rdgB.
- 2'-Deoxyinosine 5'-phosphate => Deoxyinosine. 2'-Deoxyinosine 5'-phosphate + H2O <=> Deoxyinosine + Orthophosphate (R12958, EC 3.1.3.5, 3.1.3.89). Catalysed by 5'/3'-nucleotidase: surE; 5'-nucleotidase: DK48_1431.
- IDP <=> ITP. ATP + IDP <=> ADP + ITP (R00722, EC 2.7.4.6). Catalysed by nucleoside-diphosphate kinase: DK48_1403.
- dAMP <=> dADP. ATP + dAMP <=> ADP + dADP (R01547, EC 2.7.4.3). Catalysed by adenylate kinase: DK48_1375, DK48_909.
- dAMP => Deoxyadenosine. dAMP + H2O <=> Deoxyadenosine + Orthophosphate (R02088, EC 3.1.3.5, 3.1.3.89). Catalysed by 5'/3'-nucleotidase: surE; 5'-nucleotidase: DK48_1431.

[Modules complete in this genome]
- Adenine ribonucleotide biosynthesis, IMP => ADP,ATP (M00049)
- Guanine ribonucleotide biosynthesis, IMP => GDP,GTP (M00050)
- Pyrimidine ribonucleotide biosynthesis, UMP => UDP/UTP,CDP/CTP (M00052)
- Deoxyribonucleotide biosynthesis, ADP/GDP/CDP/UDP => dATP/dGTP/dCTP/dUTP (M00053)
- Pyrimidine deoxyribonucleotide biosynthesis, UDP => dTTP (M00938)
- Guanine ribonucleotide degradation, GMP => Urate (M00959)
- Adenine ribonucleotide degradation, AMP => Urate (M00958)
